One subsystem of 1150298.0 (lanl/friendlyNets), a genome-scale metabolic model of Fusicatenibacter saccharivorans: 3 reactions and 3 genes.
The model file names no subsystems; reactions are grouped by the subsystem or pathway that their identifiers have in BiGG, VMH, KEGG or MetaCyc, so a group may be only a fragment of its pathway.

reaction | equation | compartment | EC | gene rule | PMID
UDP-N-acetylmuramate:L-alanine ligase (ADP-forming) | UDP-MurNAc + ATP + L-Alanine -> UDP-N-acetylmuramoyl-L-alanine + ADP + Phosphate + H+ | cytosol | 6.3.2.8 | WP_055219224.1 | -
UDP-N-acetylmuramoyl-L-alanine:D-glutamate ligase(ADP-forming) | D-Glutamate + ATP + UDP-N-acetylmuramoyl-L-alanine -> ADP + Phosphate + H+ + UDP-N-acetylmuramoyl-L-alanyl-D-glutamate | cytosol | 6.3.2.9 | WP_055219798.1 | -
glutamate racemase | L-Glutamate <-> D-Glutamate | cytosol | 5.1.1.3 | WP_055221779.1 | -

Subsystem: D-Glutamine and D-glutamate metabolism